Organism: Rattus norvegicus
Category: Metabolic

## Steps
1. NADH + Dihydroxyacetone phosphate + Hydrogen Ion => NAD + Glycerol 3-phosphate; catalyst: Glycerol-3-phosphate dehydrogenase [NAD(+)], cytoplasmic (Gpd1l)
2. Eicosadienoyl-CoA + Glycerol 3-phosphate => Coenzyme A + LPA(20:2(11Z,14Z)/0:0); catalyst: Glycerol-3-phosphate acyltransferase 2, mitochondrial (Gpat2)
3. Transport: LPA(20:2(11Z,14Z)/0:0) [Mitochondrial Outer Membrane] => LPA(20:2(11Z,14Z)/0:0) [Endoplasmic Reticulum Membrane]
4. Nervonoyl-CoA + LPA(20:2(11Z,14Z)/0:0) => Coenzyme A + PA(20:2(11Z,14Z)/24:1(15Z)); catalyst: 1-acylglycerol-3-phosphate O-acyltransferase 1
5. Water + PA(20:2(11Z,14Z)/24:1(15Z)) => DG(20:2(11Z,14Z)/24:1(15Z)/0:0) + Phosphate; catalyst: Lipin 2
6. Nervonoyl-CoA + DG(20:2(11Z,14Z)/24:1(15Z)/0:0) => Coenzyme A + TG(20:2(11Z,14Z)/24:1(15Z)/24:1(15Z)); catalyst: Diacylglycerol O-acyltransferase (Dgat1)

## Linked pathways
Glycolysis via Dihydroxyacetone phosphate

## Proteins
Glycerol-3-phosphate dehydrogenase [NAD(+)] (Gpd1l, D3ZAP9); Glycerol-3-phosphate acyltransferase 2, mitochondrial (Gpat2, D3ZI76); 1-acylglycerol-3-phosphate O-acyltransferase 1; Lipin 2; Diacylglycerol O-acyltransferase 1 (Dgat1, Q9ERM3)

## Metabolites
Coenzyme A; DG(20:2(11Z,14Z)/24:1(15Z)/0:0); Dihydroxyacetone phosphate; Eicosadienoyl-CoA; Glycerol 3-phosphate; Hydrogen Ion; LPA(20:2(11Z,14Z)/0:0); NAD; NADH; Nervonoyl-CoA; PA(20:2(11Z,14Z)/24:1(15Z)); Phosphate; TG(20:2(11Z,14Z)/24:1(15Z)/24:1(15Z)); Water

## Description
A triglyceride (TG, triacylglycerol, TAG, or triacylglyceride) is an ester derived from glycerol and three fatty acids. Triglycerides are the main constituents of body fat in humans and other animals, as well as vegetable fat. They are also present in the blood to enable the bidirectional transference of adipose fat and blood glucose from the liver, and are a major component of human skin oils (Wikipedia). De novo biosynthesis of triglycerides is also known as the phosphatidic acid pathway, and it is mainly associated with the liver and adipose tissue. All membrane-localized enzymes are coloured dark green in the image. First, dihydroxyacetone phosphate (or glycerone phosphate) from glycolysis is used by the cytosolic enzyme glycerol-3-phosphate dehydrogenase [NAD(+)] to synthesize sn-glycerol 3-phosphate. Second, the mitochondrial outer membrane enzyme glycerol-3-phosphate acyltransferase esterifies an acyl-group to the sn-1 position of sn-glycerol 3-phosphate to form 1-acyl-sn-glycerol 3-phosphate (lysophosphatidic acid or LPA). The next three steps are localized to the endoplasmic reticulum membrane. The enzyme 1-acyl-sn-glycerol-3-phosphate acyltransferase converts LPA into phosphatidic acid (1,2-diacyl-sn-glycerol 3-phosphate) by esterifying an acyl-group to the sn-2 position of the glycerol backbone. Next, magnesium-dependent phosphatidate phosphatase catalyzes the conversion of phosphatidic acid into diacylglycerol. Last, the enzyme diacylglycerol O-acyltransferase synthesizes triacylglycerol from diacylglycerol and a fatty acyl-CoA.

Pathway: De Novo Triacylglycerol Biosynthesis TG(20:2(11Z,14Z)/24:1(15Z)/24:1(15Z)) (SMP0091864, PW092885)